Porphyrin and chlorophyll metabolism in Bacteroidales bacterium UBA4181
Subsystem of 1950545.0 (lanl/friendlyNets), a genome-scale metabolic model of Bacteroidales bacterium UBA4181. It holds 15 reactions and 2 genes.
The model file names no subsystems; reactions are grouped by the subsystem or pathway that their identifiers have in BiGG, VMH, KEGG or MetaCyc, so a group may be only a fragment of its pathway.

- Cob(I)yrinate diamide + ATP + H+ → Triphosphate + Adenosyl cobyrinate diamide in the cytosol. ATP:cob(I)yrinic acid-a,c-diamide Cobeta-adenosyltransferase (EC 2.5.1.17), encoded by MDA3821715.1.
- tRNA-Glu + ATP + L-Glutamate → L-Glutamyl-tRNA-Glu + PPi + AMP + H+ in the cytosol. L-Glutamate:tRNA(Glu) ligase (AMP-forming) (EC 6.1.1.17, 6.1.1.24), encoded by MDA3822077.1.
- Cobinamide + ATP + H+ → Adenosyl cobinamide + Triphosphate in the cytosol. ATP:cobinamide Cobeta-adenosyltransferase (EC 2.5.1.17), encoded by MDA3821715.1.
- ATP + Adenosyl cobinamide → Adenosyl cobinamide phosphate + ADP + H+ in the cytosol. Adenosyl cobinamide kinase (EC 2.7.1.156), no gene assigned.
- GTP + Adenosyl cobinamide phosphate → Adenosylcobinamide-GDP + PPi + H+ in the cytosol. Adenosyl cobinamide phosphate guanyltransferase (EC 2.7.7.62), no gene assigned.
- alpha-Ribazole + Adenosylcobinamide-GDP → H+ + GMP + Calomide in the cytosol. Adenosylcobalamin 5'-phosphate synthase (EC 2.7.8.26), no gene assigned.
- ATP + Cbl → Calomide + Triphosphate in the cytosol. ATP:cob(I)alamin Co-beta-adenosyltransferase (EC 2.5.1.17), encoded by MDA3821715.1.
- 2 5-Aminolevulinate → 2 H2O + H+ + Porphobilinogen in the cytosol. 5-aminolevulinate hydro-lyase (adding 5-aminolevulinate and cyclizing; porphobilinogen-forming) (EC 4.2.1.24), no gene assigned.
- 4 Porphobilinogen + H2O → Hydroxymethylbilane + 4 NH3 in the cytosol. porphobilinogen:(4-[2-carboxyethyl]-3-[carboxymethyl]pyrrol-2-yl)methyltransferase (hydrolysing) (EC 2.5.1.61, 4.3.1.8), no gene assigned.
- Hydroxymethylbilane → UroporphyrinogenIII + H2O in the cytosol. Hydroxymethylbilane hydro-lyase(cyclizing) (EC 4.2.1.75), no gene assigned.
- 2 S-Adenosyl-L-methionine + UroporphyrinogenIII → 2 S-Adenosyl-homocysteine + H+ + Precorrin 2 in the cytosol. S-Adenosyl-L-methionine:uroporphyrin-III C-methyltransferase (EC 2.1.1.107), no gene assigned.
- Precorrin 2 + NAD → Sirohydrochlorin + NADH + 2 H+ in the cytosol. S-Adenosyl-L-methionine:uroporphyrin-III C-methyltransferase (EC 1.3.1.76), no gene assigned.
- Sirohydrochlorin + Fe2+ → 2 H+ + Siroheme in the cytosol. S-Adenosyl-L-methionine:uroporphyrin-III C-methyltransferase (EC 4.99.1.4), no gene assigned.
- Nicotinate ribonucleotide + Dimethylbenzimidazole → H+ + Niacin + alpha-Ribazole 5'-phosphate in the cytosol. Nicotinate-nucleotide:dimethylbenzimidazole phospho-D-ribosyltransferase (EC 2.4.2.21), no gene assigned.
- alpha-Ribazole 5'-phosphate + H2O → alpha-Ribazole + Phosphate in the cytosol. alpha-ribazole 5-phosphate phosphatase (EC 3.1.3.73), no gene assigned.